5-aminoimidazole ribonucleotide biosynthesis II in an organism or community that the file does not name
Subsystem of GCA_040096145.1 (dienerlab/2026_strain_course), a genome-scale metabolic model of an organism or community that the file does not name. It holds 5 reactions and 4 genes.

reaction | equation | compartment | EC | gene rule | PMID
rxn00790_c0: 5-phosphoribosylamine:diphosphate phospho-alpha-D-ribosyltransferase (glutamate-amidating) | H2O + L-Glutamine + PRPP -> PPi + H+ + L-Glutamate + 5-Phosphoribosylamine | cytosol | 2.4.2.14 | JBBMFH010000001_1_356 | -
rxn02895_c0: 5-Phospho-D-ribosylamine:glycine ligase (ADP-forming) | ATP + Glycine + 5-Phosphoribosylamine -> Phosphate + H+ + ADP + GAR | cytosol | 6.3.4.13 | JBBMFH010000040_1_26 | -
rxn04783_c0: glycinamide ribonucleotide transformylase | ATP + Formate + GAR -> Phosphate + H+ + ADP + N-Formyl-GAR | cytosol | 6.3.1.21 | JBBMFH010000013_1_61 | -
rxn03084_c0: 5'-Phosphoribosylformylglycinamide:L-glutamine amido-ligase (ADP-forming) | H2O + ATP + L-Glutamine + N-Formyl-GAR -> Phosphate + H+ + ADP + L-Glutamate + 5'-Phosphoribosylformylglycinamidine | cytosol | 6.3.5.3 | - | -
rxn02937_c0: 2-(Formamido)-N1-(5-phosphoribosyl)acetamidine cyclo-ligase (ADP-forming) | ATP + 5'-Phosphoribosylformylglycinamidine -> Phosphate + H+ + ADP + AIR | cytosol | 6.3.3.1 | JBBMFH010000015_1_98 | -